Pathway: Chloroalkane and chloroalkene degradation - Bifidobacterium breve 12L
KEGG pathway bbre00625
Organism: Bifidobacterium breve 12L (Prokaryotes > Bacteria > Actinomycetota > Bifidobacterium)
Derived from the reference map by orthology, which does not show that the pathway is active here.
Class: Metabolism > Xenobiotics biodegradation and metabolism

Reactions:
- Chloroacetaldehyde => Chloroacetic acid. Chloroacetaldehyde + NAD+ + H2O <=> Chloroacetic acid + NADH + H+ (R05286, EC 1.2.1.3). Catalysed by aldehyde dehydrogenase (NAD+): B12L_0497.
- Chloroacetic acid => Glycolate. Chloroacetic acid + H2O <=> Glycolate + Hydrochloric acid (R05287, EC 3.8.1.2). Catalysed by 2-haloacid dehalogenase: B12L_0902, B12L_1331.
- trans-3-Chloro-2-propene-1-ol => trans-3-Chloroallyl aldehyde. trans-3-Chloro-2-propene-1-ol + NAD+ <=> trans-3-Chloroallyl aldehyde + NADH + H+ (R05233, EC 1.1.1.1). Catalysed by acetaldehyde dehydrogenase / alcohol dehydrogenase: adhE (B12L_1573).
- trans-3-Chloroallyl aldehyde => trans-3-Chloroacrylic acid. trans-3-Chloroallyl aldehyde + H2O <=> trans-3-Chloroacrylic acid + 2 H+ (R05237, EC 1.2.1.3). Catalysed by aldehyde dehydrogenase (NAD+): B12L_0497.
- cis-3-Chloro-2-propene-1-ol => cis-3-Chloroallyl aldehyde. cis-3-Chloro-2-propene-1-ol + NAD+ <=> cis-3-Chloroallyl aldehyde + NADH + H+ (R05234, EC 1.1.1.1). Catalysed by acetaldehyde dehydrogenase / alcohol dehydrogenase: adhE.
- cis-3-Chloroallyl aldehyde => cis-3-Chloroacrylic acid. cis-3-Chloroallyl aldehyde + H2O <=> cis-3-Chloroacrylic acid + 2 H+ (R05238, EC 1.2.1.3). Catalysed by aldehyde dehydrogenase (NAD+): B12L_0497.
